Methane metabolism in Micromonospora aurantiaca ATCC 27029
Subsystem of KBase model GCF_000145235.1, a genome-scale metabolic model of Micromonospora aurantiaca ATCC 27029. It holds 3 reactions and 3 genes.
The model file names no subsystems; reactions are grouped by the subsystem or pathway that their identifiers have in BiGG, VMH, KEGG or MetaCyc, so a group may be only a fragment of its pathway.

1. ATP:D-fructose-6-phosphate 1-phosphotransferase, EC 2.7.1.11
   ATP + D-fructose-6-phosphate <=> ADP + H+ + D-fructose-1,6-bisphosphate  (cytosol)
   Genes: MICAU_RS22575

2. D-Fructose-1,6-bisphosphate 1-phosphohydrolase, EC 3.1.3.11
   H2O + D-fructose-1,6-bisphosphate => Phosphate + D-fructose-6-phosphate  (cytosol)
   Genes: MICAU_RS04340

3. D-fructose-1,6-bisphosphate D-glyceraldehyde-3-phosphate-lyase (glycerone-phosphate-forming), EC 4.1.2.13
   D-fructose-1,6-bisphosphate <=> Glycerone-phosphate + Glyceraldehyde3-phosphate  (cytosol)
   Genes: MICAU_RS00935

Genes: MICAU_RS22575, MICAU_RS04340, MICAU_RS00935